Biosynthesis of unsaturated fatty acids in Niastella koreensis (strain DSM 17620 / KACC 11465 / GR20-10)
Subsystem of Path2Models BMID000000140932, a genome-scale metabolic model of Niastella koreensis (strain DSM 17620 / KACC 11465 / GR20-10). It holds 11 reactions and 19 genes.
The model assigns no subsystems; reactions are grouped by the KEGG pathway of their KEGG reaction, so a group may be only a fragment of its pathway. Arrows are two-way because the pipeline did not curate directions.

- H(+) + NADH(2-) + (2E)-Octadecenoyl-[acp] <=> Octadecanoyl-[acyl-carrier protein] + NAD(+) in the intracellular. R07765 (EC 1.3.1.93), encoded by Niako_5480. KEGG R07765.
- Oleoyl-[acyl-carrier protein] + 2 H2O + an oxidized electron acceptor <=> Octadecanoyl-[acyl-carrier protein] + AH2 + dioxygen in the intracellular. Acyl-[acyl-carrier-protein],hydrogen-donor:oxygen oxidoreductase (EC 1.14.19.2), encoded by Niako_1252. KEGG R03370.
- 2 H2O + gamma-linolenoyl-CoA(4-) + an oxidized electron acceptor <=> AH2 + dioxygen + linoleoyl-CoA(4-) in the intracellular. Linoleoyl-CoA, hydrogen-donor:oxygen oxidoreductase (EC 1.14.19.3), encoded by MetaCyc_GHC3_30_MONOMER or MetaCyc_GHC3_2236_MONOMER or MetaCyc_GHC3_5679_MONOMER or MetaCyc_GHC3_6634_MONOMER. KEGG R03814.
- 2 H(+) + 2 ferrocytochrome b5 + stearoyl-CoA(4-) + dioxygen <=> 2 ferricytochrome b5 + 2 H2O + oleoyl-CoA(4-) in the intracellular. steroyl-CoA,hydrogen-donor:oxygen oxidoreductase (EC 1.14.19.1), encoded by Niako_1252 or MetaCyc_GHC3_1270_MONOMER or MetaCyc_GHC3_3022_MONOMER or MetaCyc_GHC3_5231_MONOMER. KEGG R02222.
- H2O + oleoyl-CoA(4-) <=> H(+) + CoA + oleate in the intracellular. Oleoyl-CoA hydrolase (EC 3.1.2.-, 3.1.2.2, 3.1.2.20), encoded by Niako_0213. KEGG R08176.
- CO(2) + 3-Oxostearoyl-[acp] + holo-[acyl-carrier protein] <=> carboxyacetyl-[acyl-carrier protein] + palmitoyl-[acyl-carrier protein] in the intracellular. R07762 (EC 2.3.1.179, 2.3.1.199, 2.3.1.41), encoded by Niako_1559 or Niako_5641. KEGG R07762.
- H(+) + 3-Oxostearoyl-[acp] + NADPH <=> 3-Hydroxyoctadecanoyl-[acp] + NADP(+) in the intracellular. R07763 (EC 1.1.1.100), encoded by Niako_4559 or Niako_4912 or Niako_5218 or Niako_6081 or Niako_6701 or Niako_6814. KEGG R07763.
- H(+) + 3-oxooctadecanoyl-CoA(4-) + NADPH <=> 3-hydroxyoctadecanoyl-CoA(4-) + NADP(+) in the intracellular. R07759 (EC 1.1.1.-, 1.1.1.211, 1.1.1.330), encoded by Niako_4559 or Niako_4912 or Niako_5218 or Niako_6081 or Niako_6701 or Niako_6814. KEGG R07759.
- H2O + trans-2-octadecenoyl-CoA(4-) <=> 3-hydroxyoctadecanoyl-CoA(4-) in the intracellular. R07760 (EC 4.2.1.-, 4.2.1.134, 4.2.1.17, 4.2.1.74), no gene assigned. KEGG R07760.
- H2O + stearoyl-CoA(4-) <=> H(+) + CoA + stearate in the intracellular. Stearoyl-CoA hydrolase (EC 3.1.2.2, 3.1.2.20), encoded by Niako_0213. KEGG R08174.
- H2O + palmitoyl-CoA <=> H(+) + palmitate + CoA in the intracellular. Palmitoyl-CoA hydrolase (EC 3.1.2.2, 3.1.2.22), encoded by Niako_0213 or Niako_5815. KEGG R01274.